One subsystem of SRR9206141.asm1 (Gibbons-Lab/2021_microbiome_course_data), a genome-scale metabolic model of an organism or community that the file does not name: 3 reactions and 5 genes.
The model file names no subsystems; reactions are grouped by the subsystem or pathway that their identifiers have in BiGG, VMH, KEGG or MetaCyc, so a group may be only a fragment of its pathway.

- Oxidized ferredoxin + Hydrogen -> Reduced ferredoxin + 2 H+ in the cytosol. FNRR3, encoded by k141_144_22 or k141_96_8.
- 4.5 H+ [cytosol] + NADH [cytosol] + Ubiquinone-8 [cytosol] -> 3.5 H+ [extracellular space] + NAD+ [cytosol] + Ubiquinol-8 [cytosol]. NADH dehydrogenase (ubiquinone-8 & 3.5 protons) (EC 1.6.5.3), encoded by k141_144_21 and k141_144_22 and k141_144_23.
- H+ + NADPH + Succinyl-CoA <-> CoA + NADP+ + Succinic semialdehyde in the cytosol. Succinyl-coA reductase (NADPH) (EC 1.2.1.76), encoded by k141_57_13.

Genes: k141_144_22, k141_96_8, k141_144_21, k141_144_23, k141_57_13

Subsystem: Oxidoreduction of electron transfer metabolites